One subsystem of Rhodosporidium toruloides-GEM_v1.3.0 (ranaabarghout/kinGEMs), a genome-scale metabolic model of Rhodotorula toruloides NP11: 10 reactions and 2 genes.
The model file names no subsystems; reactions are grouped by the subsystem or pathway that their identifiers have in BiGG, VMH, KEGG or MetaCyc, so a group may be only a fragment of its pathway.

1. fatty acyl-CoA transport via ABC system (C12:0)
   ATP [cytoplasm] + H2O [cytoplasm] + lauroyl-CoA [cytoplasm] -> ADP [cytoplasm] + H+ [cytoplasm] + lauroyl-CoA [peroxisome] + phosphate [cytoplasm]
   Genes: RHTO_06195 and RHTO_04105
   Note: Identified from homology to Yarrowia lipolytica

2. fatty acyl-CoA transport via ABC system (C14:0)
   ATP [cytoplasm] + H2O [cytoplasm] + myristoyl-CoA [cytoplasm] -> ADP [cytoplasm] + H+ [cytoplasm] + myristoyl-CoA [peroxisome] + phosphate [cytoplasm]
   Genes: RHTO_06195 and RHTO_04105
   Note: Identified from homology to Yarrowia lipolytica

3. fatty acyl-CoA transport via ABC system (C16:0)
   ATP [cytoplasm] + H2O [cytoplasm] + palmitoyl-CoA [cytoplasm] -> ADP [cytoplasm] + H+ [cytoplasm] + palmitoyl-CoA [peroxisome] + phosphate [cytoplasm]
   Genes: RHTO_06195 and RHTO_04105
   Note: Identified from homology to Yarrowia lipolytica

4. fatty acyl-CoA transport via ABC system (C16:1)
   ATP [cytoplasm] + H2O [cytoplasm] + palmitoleoyl-CoA(4-) [cytoplasm] -> ADP [cytoplasm] + H+ [cytoplasm] + phosphate [cytoplasm] + palmitoleoyl-CoA(4-) [peroxisome]
   Genes: RHTO_06195 and RHTO_04105
   Note: Identified from homology to Yarrowia lipolytica

5. fatty acyl-CoA transport via ABC system (C18:0)
   ATP [cytoplasm] + H2O [cytoplasm] + stearoyl-CoA [cytoplasm] -> ADP [cytoplasm] + H+ [cytoplasm] + phosphate [cytoplasm] + stearoyl-CoA [peroxisome]
   Genes: RHTO_06195 and RHTO_04105
   Note: Identified from homology to Yarrowia lipolytica

6. fatty acyl-CoA transport via ABC system (C18:1)
   ATP [cytoplasm] + H2O [cytoplasm] + oleoyl-CoA [cytoplasm] -> ADP [cytoplasm] + H+ [cytoplasm] + oleoyl-CoA [peroxisome] + phosphate [cytoplasm]
   Genes: RHTO_06195 and RHTO_04105
   Note: Identified from homology to Yarrowia lipolytica

7. fatty acyl-CoA transport via ABC system (C20:0)
   ATP [cytoplasm] + H2O [cytoplasm] + icosanoyl-CoA [cytoplasm] -> ADP [cytoplasm] + H+ [cytoplasm] + phosphate [cytoplasm] + icosanoyl-CoA [peroxisome]
   Genes: RHTO_06195 and RHTO_04105
   Note: Identified from homology to Yarrowia lipolytica

8. fatty acyl-CoA transport via ABC system (C22:0)
   ATP [cytoplasm] + H2O [cytoplasm] + docosanoyl-CoA [cytoplasm] -> ADP [cytoplasm] + H+ [cytoplasm] + phosphate [cytoplasm] + docosanoyl-CoA [peroxisome]
   Genes: RHTO_06195 and RHTO_04105
   Note: Identified from homology to Yarrowia lipolytica

9. fatty acyl-CoA transport via ABC system (C24:0)
   ATP [cytoplasm] + H2O [cytoplasm] + tetracosanoyl-CoA [cytoplasm] -> ADP [cytoplasm] + H+ [cytoplasm] + phosphate [cytoplasm] + tetracosanoyl-CoA [peroxisome]
   Genes: RHTO_06195 and RHTO_04105
   Note: Identified from homology to Yarrowia lipolytica

10. fatty acyl-CoA transport via ABC system (C26:0)
   ATP [cytoplasm] + H2O [cytoplasm] + hexacosanoyl-CoA [cytoplasm] -> ADP [cytoplasm] + H+ [cytoplasm] + hexacosanoyl-CoA [peroxisome] + phosphate [cytoplasm]
   Genes: RHTO_06195 and RHTO_04105
   Note: Identified from homology to Yarrowia lipolytica

Genes: RHTO_06195, RHTO_04105

Subsystem: ABC transporters